1423.0 (lanl/friendlyNets): Pyruvate metabolism
Organism: Bacillus subtilis
8 reactions and 10 genes.
The model file names no subsystems; reactions are grouped by the subsystem or pathway that their identifiers have in BiGG, VMH, KEGG or MetaCyc, so a group may be only a fragment of its pathway.

1. oxaloacetate carboxy-lyase (pyruvate-forming) (rxn00162_c0), EC 1.1.1.38, 1.1.1.40, 4.1.1.112
   Oxaloacetate + H+ → CO2 + Pyruvate  (cytosol)
   Genes: WP_004398731.1

2. ATP:pyruvate,water phosphotransferase (rxn00147_c0), EC 2.7.9.2
   H2O + ATP + Pyruvate → Phosphate + AMP + Phosphoenolpyruvate + 3 H+  (cytosol)
   Genes: WP_033883978.1

3. (S)-Lactaldehyde:NADP+ oxidoreductase (rxn01618_c0), EC 1.1.1.283, 1.2.1.49
   L-Lactaldehyde + NADP ⇌ 2-Oxopropanal + NADPH + H+  (cytosol)
   Genes: WP_015483687.1

4. (R)-Lactaldehyde:NAD+ oxidoreductase (rxn01831_c0), EC 1.1.1.21, 1.1.1.78, 1.1.1.79
   D-Lactaldehyde + NAD ⇌ NADH + H+ + 2-Oxopropanal  (cytosol)
   Genes: WP_072557265.1 or WP_264099893.1 or WP_072557265.1

5. (S)-lactaldehyde:NAD+ oxidoreductase (rxn01053_c0), EC 1.2.1.-, 1.2.1.21, 1.2.1.22
   H2O + NAD + L-Lactaldehyde ⇌ NADH + 2 H+ + L-Lactate  (cytosol)
   Genes: WP_015251358.1

6. (S)-malate:NAD+ oxidoreductase (decarboxylating) (rxn00159_c0), EC 1.1.1.38, 1.1.1.39
   NAD + L-Malate → NADH + CO2 + Pyruvate  (cytosol)
   Genes: WP_003244309.1 or WP_003229258.1

7. Acetyl phosphate phosphohydrolase (rxn00227_c0), EC 3.6.1.7
   H2O + Acetylphosphate → Phosphate + Acetate + H+  (cytosol)
   Genes: WP_003233709.1

8. (S)-Malate:NADP+ oxidoreductase(oxaloacetate-decarboxylating) (rxn00161_c0), EC 1.1.1.40
   NADP + L-Malate → NADPH + CO2 + Pyruvate  (cytosol)
   Genes: WP_116316223.1

Genes: WP_033883978.1, WP_004398731.1, WP_015483687.1, WP_072557265.1, WP_264099893.1, WP_015251358.1, WP_003244309.1, WP_003229258.1, WP_003233709.1, WP_116316223.1